Post-synaptic neuron GSMM (SchroederLabWSU/ecMMU1868-TPS): Transport, extracellular (part 4 of 39)
Organism: Mus musculus
6163 reactions and 291 genes.

403. 7-Dehydrocholic acid transport via bicarbonate countertransport
   7-Dehydrocholic acid; 7-Oxodeoxycholic acid; 7oxo-3alpha,12alpha-Dihydroxy-5beta-cholan-24-oic acid [extracellular] + Bicarbonate [cytoplasm] + 25.3042 prot_Q8R000 [cytoplasm] => 7-Dehydrocholic acid; 7-Oxodeoxycholic acid; 7oxo-3alpha,12alpha-Dihydroxy-5beta-cholan-24-oic acid [cytoplasm] + Bicarbonate [extracellular]
   Genes: Slc51a

404. 7-Dehydrocholic acid transport via bicarbonate countertransport (reversible)
   7-Dehydrocholic acid; 7-Oxodeoxycholic acid; 7oxo-3alpha,12alpha-Dihydroxy-5beta-cholan-24-oic acid [cytoplasm] + Bicarbonate [extracellular] + 0.0292857 prot_Q8BZU3 [cytoplasm] => 7-Dehydrocholic acid; 7-Oxodeoxycholic acid; 7oxo-3alpha,12alpha-Dihydroxy-5beta-cholan-24-oic acid [extracellular] + Bicarbonate [cytoplasm]
   Genes: Slco2b1

405. Bilirubin beta-diglucuronide transport via bicarbonate countertransport
   Bis(Beta-Glucosyluronate)Bilirubin [extracellular] + Bicarbonate [cytoplasm] + 0.0224124 prot_Q8BZU3 [cytoplasm] => Bis(Beta-Glucosyluronate)Bilirubin [cytoplasm] + Bicarbonate [extracellular]
   Genes: Slco2b1
   MetaNetX MNXR96251

406. Bilirubin beta-diglucuronide transport via bicarbonate countertransport (reversible)
   Bis(Beta-Glucosyluronate)Bilirubin [cytoplasm] + Bicarbonate [extracellular] + 0.0224124 prot_Q8BZU3 [cytoplasm] => Bis(Beta-Glucosyluronate)Bilirubin [extracellular] + Bicarbonate [cytoplasm]
   Genes: Slco2b1
   MetaNetX MNXR96251

407. Resistance-Nodulation-Cell Division (RND) TCDB:2.A.60.1.5
   Bis(Beta-Glucosyluronate)Bilirubin [extracellular] + Reduced Glutathione [cytoplasm] + Bicarbonate [cytoplasm] + 0.0224124 prot_Q8BZU3 [cytoplasm] => Bis(Beta-Glucosyluronate)Bilirubin [cytoplasm] + Reduced Glutathione [extracellular] + Bicarbonate [extracellular]
   Genes: Slco2b1
   MetaNetX MNXR106096

408. Bilirubin beta-diglucuronide transport MDR
   Adenosine Triphosphate [cytoplasm] + Bis(Beta-Glucosyluronate)Bilirubin [cytoplasm] + Water [cytoplasm] + 1.43492 prot_Q3UDM1 [cytoplasm] => Adenosine Diphosphate [cytoplasm] + Bis(Beta-Glucosyluronate)Bilirubin [extracellular] + Proton [cytoplasm] + Orthophosphate [cytoplasm]
   Genes: Abcc1
   MetaNetX MNXR96252

409. Resistance-Nodulation-Cell Division (RND) TCDB:2.A.60.1.5
   Glutathionyl-Leuc4 [cytoplasm] + Bis(Beta-Glucosyluronate)Bilirubin [extracellular] + Bicarbonate [cytoplasm] + 0.0224124 prot_Q8BZU3 [cytoplasm] => Glutathionyl-Leuc4 [extracellular] + Bis(Beta-Glucosyluronate)Bilirubin [cytoplasm] + Bicarbonate [extracellular]
   Genes: Slco2b1
   MetaNetX MNXR106127

410. Resistance-Nodulation-Cell Division (RND) TCDB:2.A.60.1.14
   Glutathionyl-Leuc4 [extracellular] + Bicarbonate [extracellular] + Histamine [cytoplasm] + 77.5835 prot_Q99K89 [cytoplasm] => Glutathionyl-Leuc4 [cytoplasm] + Bicarbonate [cytoplasm] + Histamine [extracellular]
   Genes: Slco1a5
   MetaNetX MNXR106297

411. ATP-Binding Cassette (ABC) Tcdb:3.A.1.208.15
   Glutathionyl-Leuc4 [cytoplasm] + Adenosine Triphosphate [cytoplasm] + Water [cytoplasm] + 0.375096 prot_Q9JL43 [cytoplasm] => Glutathionyl-Leuc4 [extracellular] + Adenosine Diphosphate [cytoplasm] + Proton [cytoplasm] + Orthophosphate [cytoplasm]
   Genes: Abcc5

412. Resistance-Nodulation-Cell Division (RND) TCDB:2.A.60.1.14
   Glutathionyl-Leuc4 [extracellular] + Bicarbonate [extracellular] + Norepinephrine [cytoplasm] + 1260.73 prot_Q99K89 [cytoplasm] => Glutathionyl-Leuc4 [cytoplasm] + Bicarbonate [cytoplasm] + Norepinephrine [extracellular]
   Genes: Slco1a5
   MetaNetX MNXR106300

413. Resistance-Nodulation-Cell Division (RND) TCDB:2.A.60.1.14
   Glutathionyl-Leuc4 [cytoplasm] + Cholate [extracellular] + Bicarbonate [cytoplasm] + 390.649 prot_Q99K89 [cytoplasm] => Glutathionyl-Leuc4 [extracellular] + Cholate [cytoplasm] + Bicarbonate [extracellular]
   Genes: Slco1a5
   MetaNetX MNXR106048

414. Resistance-Nodulation-Cell Division (RND) TCDB:2.A.60.1.14
   Glutathionyl-Leuc4 [extracellular] + Bicarbonate [extracellular] + 443.778 prot_Q99K89 [cytoplasm] + Serotonin [cytoplasm] => Glutathionyl-Leuc4 [cytoplasm] + Bicarbonate [cytoplasm] + Serotonin [extracellular]
   Genes: Slco1a5
   MetaNetX MNXR106303

415. Resistance-Nodulation-Cell Division (RND) TCDB:2.A.60.1.14
   Glutathionyl-Leuc4 [cytoplasm] + Glycocholate [extracellular] + Bicarbonate [cytoplasm] + 214.178 prot_Q99K89 [cytoplasm] => Glutathionyl-Leuc4 [extracellular] + Glycocholate [cytoplasm] + Bicarbonate [extracellular]
   Genes: Slco1a5
   MetaNetX MNXR106051

416. Resistance-Nodulation-Cell Division (RND) TCDB:2.A.60.1.14
   Glutathionyl-Leuc4 [extracellular] + Acetylcholine [cytoplasm] + Bicarbonate [extracellular] + 9.57078 prot_Q99K89 [cytoplasm] => Glutathionyl-Leuc4 [cytoplasm] + Acetylcholine [extracellular] + Bicarbonate [cytoplasm]
   Genes: Slco1a5
   MetaNetX MNXR106306

417. Resistance-Nodulation-Cell Division (RND) TCDB:2.A.60.1.14
   Chenodeoxycholate [extracellular] + Glutathionyl-Leuc4 [cytoplasm] + Bicarbonate [cytoplasm] + 924.537 prot_Q99K89 [cytoplasm] => Chenodeoxycholate [cytoplasm] + Glutathionyl-Leuc4 [extracellular] + Bicarbonate [extracellular]
   Genes: Slco1a5
   MetaNetX MNXR106054

418. Formation of Sulfochenodeoxycholate
   Chenodeoxycholate + 3'-Phosphoadenylyl Sulfate + 4.61292 prot_P52843 => Sulfochenodeoxycholate + Proton + Adenosine 3,5-Bismonophosphate  (cytoplasm)
   Genes: Sult2a1

419. Chenodeoxycholic acid 3-sulfate transport via bicarbonate countertransport (reversible)
   Sulfochenodeoxycholate [cytoplasm] + Bicarbonate [extracellular] + 3.6889 prot_A0A0N4SUN2 [cytoplasm] => Sulfochenodeoxycholate [extracellular] + Bicarbonate [cytoplasm]
   Genes: Slco1b2

420. Chenodeoxycholic acid 3-sulfate transport via bicarbonate countertransport
   Sulfochenodeoxycholate [extracellular] + Bicarbonate [cytoplasm] + 3.6889 prot_A0A0N4SUN2 [cytoplasm] => Sulfochenodeoxycholate [cytoplasm] + Bicarbonate [extracellular]
   Genes: Slco1b2

421. Chenodeoxycholic acid 3-sulfate transport via bicarbonate countertransport (reversible)
   Sulfochenodeoxycholate [cytoplasm] + Bicarbonate [extracellular] + 0.0292857 prot_Q8BZU3 [cytoplasm] => Sulfochenodeoxycholate [extracellular] + Bicarbonate [cytoplasm]
   Genes: Slco2b1

422. Chenodeoxycholic acid 3-sulfate transport via bicarbonate countertransport
   Sulfochenodeoxycholate [extracellular] + Bicarbonate [cytoplasm] + 0.0292857 prot_Q8BZU3 [cytoplasm] => Sulfochenodeoxycholate [cytoplasm] + Bicarbonate [extracellular]
   Genes: Slco2b1

423. Transport of Bile Acid, Sulfochenodeoxycholate, Active Transport
   Sulfochenodeoxycholate [cytoplasm] + Adenosine Triphosphate [cytoplasm] + Water [cytoplasm] + 86.4976 prot_Q9CVX4 [cytoplasm] => Sulfochenodeoxycholate [extracellular] + Adenosine Diphosphate [cytoplasm] + Proton [cytoplasm] + Orthophosphate [cytoplasm]
   Genes: Abcc3

424. Glycoside-Pentoside-Hexuronide (GPH):Cation Symporter TCDB:2.A.28.1.1
   Sulfochenodeoxycholate [extracellular] + 2 Sodium [extracellular] + 1.0421 prot_A0A8V5KH54 [cytoplasm] => Sulfochenodeoxycholate [cytoplasm] + 2 Sodium [cytoplasm]
   Genes: Slc10a1
   MetaNetX MNXR105485

425. Transport of Bile Acid, Sulfochenodeoxycholate, Active Transport
   Sulfochenodeoxycholate [cytoplasm] + Adenosine Triphosphate [cytoplasm] + Water [cytoplasm] + 599.388 prot_E9Q236 [cytoplasm] => Sulfochenodeoxycholate [extracellular] + Adenosine Diphosphate [cytoplasm] + Proton [cytoplasm] + Orthophosphate [cytoplasm]
   Genes: Abcc4

426. Resistance-Nodulation-Cell Division (RND) TCDB:2.A.60.1.14
   Glutathionyl-Leuc4 [cytoplasm] + Sulfochenodeoxycholate [extracellular] + Bicarbonate [cytoplasm] + 2521.46 prot_Q99K89 [cytoplasm] => Glutathionyl-Leuc4 [extracellular] + Sulfochenodeoxycholate [cytoplasm] + Bicarbonate [extracellular]
   Genes: Slco1a5
   MetaNetX MNXR106087

427. Resistance-Nodulation-Cell Division (RND) TCDB:2.A.60.1.14
   Glutathionyl-Leuc4 [extracellular] + Dopamine [cytoplasm] + Bicarbonate [extracellular] + 8.23886 prot_Q99K89 [cytoplasm] => Glutathionyl-Leuc4 [cytoplasm] + Dopamine [extracellular] + Bicarbonate [cytoplasm]
   Genes: Slco1a5
   MetaNetX MNXR106309

428. Resistance-Nodulation-Cell Division (RND) TCDB:2.A.60.1.14
   Glutathionyl-Leuc4 [cytoplasm] + Bicarbonate [cytoplasm] + 162.199 prot_Q99K89 [cytoplasm] + Taurocholic acid [extracellular] => Glutathionyl-Leuc4 [extracellular] + Bicarbonate [extracellular] + Taurocholic acid [cytoplasm]
   Genes: Slco1a5
   MetaNetX MNXR106057

429. 3-Dehydrochenodeoxycholic acid transport via bicarbonate countertransport (reversible)
   3-Dehydrochenodeoxychollyc acid; 7oxo-3alpha-hydroxy-5beta-cholan-24-oic acid [cytoplasm] + Bicarbonate [extracellular] + 30.4622 prot_Q80WK2 [cytoplasm] => 3-Dehydrochenodeoxychollyc acid; 7oxo-3alpha-hydroxy-5beta-cholan-24-oic acid [extracellular] + Bicarbonate [cytoplasm]
   Genes: Slc51b

430. Bilirubin monoglucuronide transport via bicarbonate countertransport
   Mono(Glucosyluronic Acid)Bilirubin [extracellular] + Bicarbonate [cytoplasm] + 0.0234425 prot_Q8BZU3 [cytoplasm] => Mono(Glucosyluronic Acid)Bilirubin [cytoplasm] + Bicarbonate [extracellular]
   Genes: Slco2b1
   MetaNetX MNXR96255

431. Bilirubin monoglucuronide transport via bicarbonate countertransport (reversible)
   Mono(Glucosyluronic Acid)Bilirubin [cytoplasm] + Bicarbonate [extracellular] + 0.0234425 prot_Q8BZU3 [cytoplasm] => Mono(Glucosyluronic Acid)Bilirubin [extracellular] + Bicarbonate [cytoplasm]
   Genes: Slco2b1
   MetaNetX MNXR96255

432. Bilirubin monoglucuronide transport via bicarbonate countertransport
   Mono(Glucosyluronic Acid)Bilirubin [extracellular] + Bicarbonate [cytoplasm] + 0.731452 prot_A0A0N4SUN2 [cytoplasm] => Mono(Glucosyluronic Acid)Bilirubin [cytoplasm] + Bicarbonate [extracellular]
   Genes: Slco1b2
   MetaNetX MNXR96255

433. Bilirubin monoglucuronide transport via bicarbonate countertransport (reversible)
   Mono(Glucosyluronic Acid)Bilirubin [cytoplasm] + Bicarbonate [extracellular] + 0.731452 prot_A0A0N4SUN2 [cytoplasm] => Mono(Glucosyluronic Acid)Bilirubin [extracellular] + Bicarbonate [cytoplasm]
   Genes: Slco1b2
   MetaNetX MNXR96255

434. Resistance-Nodulation-Cell Division (RND) TCDB:2.A.60.1.5
   Mono(Glucosyluronic Acid)Bilirubin [extracellular] + Reduced Glutathione [cytoplasm] + Bicarbonate [cytoplasm] + 0.0234425 prot_Q8BZU3 [cytoplasm] => Mono(Glucosyluronic Acid)Bilirubin [cytoplasm] + Reduced Glutathione [extracellular] + Bicarbonate [extracellular]
   Genes: Slco2b1
   MetaNetX MNXR106099

435. Bilirubin monoglucuronide transport MDR
   Adenosine Triphosphate [cytoplasm] + Mono(Glucosyluronic Acid)Bilirubin [cytoplasm] + Water [cytoplasm] + 1.34978 prot_Q3UDM1 [cytoplasm] => Adenosine Diphosphate [cytoplasm] + Mono(Glucosyluronic Acid)Bilirubin [extracellular] + Proton [cytoplasm] + Orthophosphate [cytoplasm]
   Genes: Abcc1
   MetaNetX MNXR96256

436. Resistance-Nodulation-Cell Division (RND) TCDB:2.A.60.1.5
   Glutathionyl-Leuc4 [cytoplasm] + Mono(Glucosyluronic Acid)Bilirubin [extracellular] + Bicarbonate [cytoplasm] + 0.0234425 prot_Q8BZU3 [cytoplasm] => Glutathionyl-Leuc4 [extracellular] + Mono(Glucosyluronic Acid)Bilirubin [cytoplasm] + Bicarbonate [extracellular]
   Genes: Slco2b1
   MetaNetX MNXR106151

437. Resistance-Nodulation-Cell Division (RND) TCDB:2.A.60.1.5 (reversible)
   Mono(Glucosyluronic Acid)Bilirubin [cytoplasm] + Reduced Glutathione [extracellular] + Bicarbonate [extracellular] + 0.0234425 prot_Q8BZU3 [cytoplasm] => Mono(Glucosyluronic Acid)Bilirubin [extracellular] + Reduced Glutathione [cytoplasm] + Bicarbonate [cytoplasm]
   Genes: Slco2b1
   MetaNetX MNXR106099

438. Resistance-Nodulation-Cell Division (RND) TCDB:2.A.60.1.5
   1-(S-Glutathionyl)-2,4-Dinitrobenzene [cytoplasm] + Mono(Glucosyluronic Acid)Bilirubin [extracellular] + Bicarbonate [cytoplasm] + 0.0090418 prot_Q8BZU3 [cytoplasm] => 1-(S-Glutathionyl)-2,4-Dinitrobenzene [extracellular] + Mono(Glucosyluronic Acid)Bilirubin [cytoplasm] + Bicarbonate [extracellular]
   Genes: Slco2b1
   MetaNetX MNXR106152

439. Resistance-Nodulation-Cell Division (RND) TCDB:2.A.60.1.14
   1-(S-Glutathionyl)-2,4-Dinitrobenzene [extracellular] + Bicarbonate [extracellular] + Histamine [cytoplasm] + 0.567566 prot_Q99K89 [cytoplasm] => 1-(S-Glutathionyl)-2,4-Dinitrobenzene [cytoplasm] + Bicarbonate [cytoplasm] + Histamine [extracellular]
   Genes: Slco1a5
   MetaNetX MNXR106298

440. ATP-Binding Cassette (ABC) Tcdb:3.A.1.208.15
   1-(S-Glutathionyl)-2,4-Dinitrobenzene [cytoplasm] + Adenosine Triphosphate [cytoplasm] + Water [cytoplasm] + 1.30712 prot_Q9JL43 [cytoplasm] => 1-(S-Glutathionyl)-2,4-Dinitrobenzene [extracellular] + Adenosine Diphosphate [cytoplasm] + Proton [cytoplasm] + Orthophosphate [cytoplasm]
   Genes: Abcc5

441. Resistance-Nodulation-Cell Division (RND) TCDB:2.A.60.1.14
   1-(S-Glutathionyl)-2,4-Dinitrobenzene [extracellular] + Bicarbonate [extracellular] + Norepinephrine [cytoplasm] + 0.567566 prot_Q99K89 [cytoplasm] => 1-(S-Glutathionyl)-2,4-Dinitrobenzene [cytoplasm] + Bicarbonate [cytoplasm] + Norepinephrine [extracellular]
   Genes: Slco1a5
   MetaNetX MNXR106301

442. Resistance-Nodulation-Cell Division (RND) TCDB:2.A.60.1.14
   1-(S-Glutathionyl)-2,4-Dinitrobenzene [cytoplasm] + Cholate [extracellular] + Bicarbonate [cytoplasm] + 0.567566 prot_Q99K89 [cytoplasm] => 1-(S-Glutathionyl)-2,4-Dinitrobenzene [extracellular] + Cholate [cytoplasm] + Bicarbonate [extracellular]
   Genes: Slco1a5
   MetaNetX MNXR106049

443. Resistance-Nodulation-Cell Division (RND) TCDB:2.A.60.1.14
   1-(S-Glutathionyl)-2,4-Dinitrobenzene [extracellular] + Bicarbonate [extracellular] + 0.567566 prot_Q99K89 [cytoplasm] + Serotonin [cytoplasm] => 1-(S-Glutathionyl)-2,4-Dinitrobenzene [cytoplasm] + Bicarbonate [cytoplasm] + Serotonin [extracellular]
   Genes: Slco1a5
   MetaNetX MNXR106304

444. Resistance-Nodulation-Cell Division (RND) TCDB:2.A.60.1.14
   1-(S-Glutathionyl)-2,4-Dinitrobenzene [cytoplasm] + Glycocholate [extracellular] + Bicarbonate [cytoplasm] + 0.567566 prot_Q99K89 [cytoplasm] => 1-(S-Glutathionyl)-2,4-Dinitrobenzene [extracellular] + Glycocholate [cytoplasm] + Bicarbonate [extracellular]
   Genes: Slco1a5
   MetaNetX MNXR106052

445. Resistance-Nodulation-Cell Division (RND) TCDB:2.A.60.1.14
   1-(S-Glutathionyl)-2,4-Dinitrobenzene [extracellular] + Acetylcholine [cytoplasm] + Bicarbonate [extracellular] + 0.567566 prot_Q99K89 [cytoplasm] => 1-(S-Glutathionyl)-2,4-Dinitrobenzene [cytoplasm] + Acetylcholine [extracellular] + Bicarbonate [cytoplasm]
   Genes: Slco1a5
   MetaNetX MNXR106307

446. Resistance-Nodulation-Cell Division (RND) TCDB:2.A.60.1.14
   Chenodeoxycholate [extracellular] + 1-(S-Glutathionyl)-2,4-Dinitrobenzene [cytoplasm] + Bicarbonate [cytoplasm] + 0.567566 prot_Q99K89 [cytoplasm] => Chenodeoxycholate [cytoplasm] + 1-(S-Glutathionyl)-2,4-Dinitrobenzene [extracellular] + Bicarbonate [extracellular]
   Genes: Slco1a5
   MetaNetX MNXR106055

447. Formation of Sulfochenodeoxycholate
   Chenodeoxycholate + 3'-Phosphoadenylyl Sulfate + 116.612 prot_V9GWV0 => Sulfochenodeoxycholate + Proton + Adenosine 3,5-Bismonophosphate  (cytoplasm)
   Genes: Sult2a6

448. Transport of Bile Acid, Sulfochenodeoxycholate, Active Transport
   Sulfochenodeoxycholate [cytoplasm] + Adenosine Triphosphate [cytoplasm] + Water [cytoplasm] + 42.182 prot_Q9JL42 [cytoplasm] => Sulfochenodeoxycholate [extracellular] + Adenosine Diphosphate [cytoplasm] + Proton [cytoplasm] + Orthophosphate [cytoplasm]
   Genes: Abcc2

449. Resistance-Nodulation-Cell Division (RND) TCDB:2.A.60.1.14
   1-(S-Glutathionyl)-2,4-Dinitrobenzene [cytoplasm] + Sulfochenodeoxycholate [extracellular] + Bicarbonate [cytoplasm] + 0.567566 prot_Q99K89 [cytoplasm] => 1-(S-Glutathionyl)-2,4-Dinitrobenzene [extracellular] + Sulfochenodeoxycholate [cytoplasm] + Bicarbonate [extracellular]
   Genes: Slco1a5
   MetaNetX MNXR106088

450. Resistance-Nodulation-Cell Division (RND) TCDB:2.A.60.1.14
   1-(S-Glutathionyl)-2,4-Dinitrobenzene [extracellular] + Dopamine [cytoplasm] + Bicarbonate [extracellular] + 0.567566 prot_Q99K89 [cytoplasm] => 1-(S-Glutathionyl)-2,4-Dinitrobenzene [cytoplasm] + Dopamine [extracellular] + Bicarbonate [cytoplasm]
   Genes: Slco1a5
   MetaNetX MNXR106310

451. Resistance-Nodulation-Cell Division (RND) TCDB:2.A.60.1.14
   1-(S-Glutathionyl)-2,4-Dinitrobenzene [cytoplasm] + Bicarbonate [cytoplasm] + 0.567566 prot_Q99K89 [cytoplasm] + Taurocholic acid [extracellular] => 1-(S-Glutathionyl)-2,4-Dinitrobenzene [extracellular] + Bicarbonate [extracellular] + Taurocholic acid [cytoplasm]
   Genes: Slco1a5
   MetaNetX MNXR106058

452. 3-Dehydrochenodeoxycholic acid transport via bicarbonate countertransport (reversible)
   3-Dehydrochenodeoxychollyc acid; 7oxo-3alpha-hydroxy-5beta-cholan-24-oic acid [cytoplasm] + Bicarbonate [extracellular] + 25.3042 prot_Q8R000 [cytoplasm] => 3-Dehydrochenodeoxychollyc acid; 7oxo-3alpha-hydroxy-5beta-cholan-24-oic acid [extracellular] + Bicarbonate [cytoplasm]
   Genes: Slc51a

453. Bilirubin transport via bicarbonate countertransport
   Bilirubin [extracellular] + Bicarbonate [cytoplasm] + 0.0250177 prot_Q8BZU3 [cytoplasm] => Bilirubin [cytoplasm] + Bicarbonate [extracellular]
   Genes: Slco2b1
   MetaNetX MNXR96261

454. Bilirubin transport via bicarbonate countertransport (reversible)
   Bilirubin [cytoplasm] + Bicarbonate [extracellular] + 0.0250177 prot_Q8BZU3 [cytoplasm] => Bilirubin [extracellular] + Bicarbonate [cytoplasm]
   Genes: Slco2b1
   MetaNetX MNXR96261

455. Resistance-Nodulation-Cell Division (RND) TCDB:2.A.65.1.1
   Bilirubin [extracellular] + Sodium [extracellular] + 0.0697845 prot_G3UXD2 [cytoplasm] => Bilirubin [cytoplasm] + Sodium [cytoplasm]
   Genes: Cp
   MetaNetX MNXR105407

456. Resistance-Nodulation-Cell Division (RND) TCDB:2.A.60.1.14 (reversible)
   Bilirubin [cytoplasm] + Reduced Glutathione [extracellular] + Bicarbonate [extracellular] + 2.36555 prot_Q99K89 [cytoplasm] => Bilirubin [extracellular] + Reduced Glutathione [cytoplasm] + Bicarbonate [cytoplasm]
   Genes: Slco1a5
   MetaNetX MNXR106090

457. Utilized transport
   Bilirubin [extracellular] => Bilirubin [cytoplasm]
   MetaNetX MNXR96262

458. Resistance-Nodulation-Cell Division (RND) TCDB:2.A.60.1.14
   Bilirubin [extracellular] + Reduced Glutathione [cytoplasm] + Bicarbonate [cytoplasm] + 2.36555 prot_Q99K89 [cytoplasm] => Bilirubin [cytoplasm] + Reduced Glutathione [extracellular] + Bicarbonate [extracellular]
   Genes: Slco1a5
   MetaNetX MNXR106090

459. Resistance-Nodulation-Cell Division (RND) TCDB:2.A.60.1.14 (reversible)
   Cholate [cytoplasm] + Reduced Glutathione [extracellular] + Bicarbonate [extracellular] + 4.25662 prot_Q99K89 [cytoplasm] => Cholate [extracellular] + Reduced Glutathione [cytoplasm] + Bicarbonate [cytoplasm]
   Genes: Slco1a5
   MetaNetX MNXR106036

460. Cholate transport via sodium cotransport
   Cholate [extracellular] + 2 Sodium [extracellular] + 659.221 prot_A0A8V5KH54 [cytoplasm] => Cholate [cytoplasm] + 2 Sodium [cytoplasm]
   Genes: Slc10a1
   MetaNetX MNXR96695

461. ABC bile acid transporter
   Adenosine Triphosphate [cytoplasm] + Cholate [cytoplasm] + Water [cytoplasm] + 4.89609 prot_Q9CVX4 [cytoplasm] => Adenosine Diphosphate [cytoplasm] + Cholate [extracellular] + Proton [cytoplasm] + Orthophosphate [cytoplasm]
   Genes: Abcc3
   Rhea 50048, 50049; MetaNetX MNXR96696

462. Cholate transport via sodium cotransport
   Cholate [extracellular] + 2 Sodium [extracellular] + 4.88462 prot_P70172 [cytoplasm] => Cholate [cytoplasm] + 2 Sodium [cytoplasm]
   Genes: Slc10a2
   MetaNetX MNXR96695

463. ABC bile acid transporter
   Adenosine Triphosphate [cytoplasm] + Cholate [cytoplasm] + Water [cytoplasm] + 521.173 prot_Q9JL39 [cytoplasm] => Adenosine Diphosphate [cytoplasm] + Cholate [extracellular] + Proton [cytoplasm] + Orthophosphate [cytoplasm]
   Genes: Abcb11
   Rhea 50048, 50049; MetaNetX MNXR96696

464. Cholate transport via bicarbonate countertransport
   Cholate [extracellular] + Bicarbonate [cytoplasm] + 390.649 prot_Q99K89 [cytoplasm] => Cholate [cytoplasm] + Bicarbonate [extracellular]
   Genes: Slco1a5
   MetaNetX MNXR96694

465. Cholate transport via bicarbonate countertransport (reversible)
   Cholate [cytoplasm] + Bicarbonate [extracellular] + 390.649 prot_Q99K89 [cytoplasm] => Cholate [extracellular] + Bicarbonate [cytoplasm]
   Genes: Slco1a5
   MetaNetX MNXR96694

466. Cholate transport via bicarbonate countertransport
   Cholate [extracellular] + Bicarbonate [cytoplasm] + 0.0292857 prot_Q8BZU3 [cytoplasm] => Cholate [cytoplasm] + Bicarbonate [extracellular]
   Genes: Slco2b1
   MetaNetX MNXR96694

467. Cholate transport via bicarbonate countertransport (reversible)
   Cholate [cytoplasm] + Bicarbonate [extracellular] + 0.0292857 prot_Q8BZU3 [cytoplasm] => Cholate [extracellular] + Bicarbonate [cytoplasm]
   Genes: Slco2b1
   MetaNetX MNXR96694

468. Resistance-Nodulation-Cell Division (RND) TCDB:2.A.60.1.14
   Cholate [extracellular] + Reduced Glutathione [cytoplasm] + Bicarbonate [cytoplasm] + 4.25662 prot_Q99K89 [cytoplasm] => Cholate [cytoplasm] + Reduced Glutathione [extracellular] + Bicarbonate [extracellular]
   Genes: Slco1a5
   MetaNetX MNXR106036

469. Resistance-Nodulation-Cell Division (RND) TCDB:2.A.60.1.14 (reversible)
   Glycocholate [cytoplasm] + Reduced Glutathione [extracellular] + Bicarbonate [extracellular] + 4.25662 prot_Q99K89 [cytoplasm] => Glycocholate [extracellular] + Reduced Glutathione [cytoplasm] + Bicarbonate [cytoplasm]
   Genes: Slco1a5
   MetaNetX MNXR106037

470. Glycocholate transport via sodium cotransport
   Glycocholate [extracellular] + 2 Sodium [extracellular] + 362.942 prot_A0A8V5KH54 [cytoplasm] => Glycocholate [cytoplasm] + 2 Sodium [cytoplasm]
   Genes: Slc10a1
   MetaNetX MNXR100071

471. ABC bile acid transporter
   Adenosine Triphosphate [cytoplasm] + Glycocholate [cytoplasm] + Water [cytoplasm] + 1.59249 prot_Q9CVX4 [cytoplasm] => Adenosine Diphosphate [cytoplasm] + Glycocholate [extracellular] + Proton [cytoplasm] + Orthophosphate [cytoplasm]
   Genes: Abcc3
   MetaNetX MNXR100072

472. Glycocholate transport via sodium cotransport
   Glycocholate [extracellular] + 2 Sodium [extracellular] + 2.58663 prot_P70172 [cytoplasm] => Glycocholate [cytoplasm] + 2 Sodium [cytoplasm]
   Genes: Slc10a2
   MetaNetX MNXR100071

473. ABC bile acid transporter
   Adenosine Triphosphate [cytoplasm] + Glycocholate [cytoplasm] + Water [cytoplasm] + 286.009 prot_Q9JL39 [cytoplasm] => Adenosine Diphosphate [cytoplasm] + Glycocholate [extracellular] + Proton [cytoplasm] + Orthophosphate [cytoplasm]
   Genes: Abcb11
   MetaNetX MNXR100072

474. Glycocholate transport via bicarbonate countertransport
   Glycocholate [extracellular] + Bicarbonate [cytoplasm] + 214.178 prot_Q99K89 [cytoplasm] => Glycocholate [cytoplasm] + Bicarbonate [extracellular]
   Genes: Slco1a5
   MetaNetX MNXR100070

475. Glycocholate transport via bicarbonate countertransport (reversible)
   Glycocholate [cytoplasm] + Bicarbonate [extracellular] + 214.178 prot_Q99K89 [cytoplasm] => Glycocholate [extracellular] + Bicarbonate [cytoplasm]
   Genes: Slco1a5
   MetaNetX MNXR100070

476. Glycocholate transport via bicarbonate countertransport
   Glycocholate [extracellular] + Bicarbonate [cytoplasm] + 3.6889 prot_A0A0N4SUN2 [cytoplasm] => Glycocholate [cytoplasm] + Bicarbonate [extracellular]
   Genes: Slco1b2
   MetaNetX MNXR100070

477. Glycocholate transport via bicarbonate countertransport (reversible)
   Glycocholate [cytoplasm] + Bicarbonate [extracellular] + 3.6889 prot_A0A0N4SUN2 [cytoplasm] => Glycocholate [extracellular] + Bicarbonate [cytoplasm]
   Genes: Slco1b2
   MetaNetX MNXR100070

478. Glycocholate transport via bicarbonate countertransport
   Glycocholate [extracellular] + Bicarbonate [cytoplasm] + 0.0292857 prot_Q8BZU3 [cytoplasm] => Glycocholate [cytoplasm] + Bicarbonate [extracellular]
   Genes: Slco2b1
   MetaNetX MNXR100070

479. Glycocholate transport via bicarbonate countertransport (reversible)
   Glycocholate [cytoplasm] + Bicarbonate [extracellular] + 0.0292857 prot_Q8BZU3 [cytoplasm] => Glycocholate [extracellular] + Bicarbonate [cytoplasm]
   Genes: Slco2b1
   MetaNetX MNXR100070

480. Bile acid intracellular transport
   Glycocholate [extracellular] => Glycocholate [cytoplasm]
   MetaNetX MNXR100073

481. Bile acid intracellular transport (reversible)
   Glycocholate [cytoplasm] => Glycocholate [extracellular]
   MetaNetX MNXR100073

482. Glycoside-Pentoside-Hexuronide (Gph):Cation Symporter Tcdb:2.A.28.1.1
   Glycocholate [extracellular] + Sodium [extracellular] + 362.942 prot_A0A8V5KH54 [cytoplasm] => Glycocholate [cytoplasm] + Sodium [cytoplasm]
   Genes: Slc10a1

483. Resistance-Nodulation-Cell Division (RND) TCDB:2.A.60.1.14
   Glycocholate [extracellular] + Reduced Glutathione [cytoplasm] + Bicarbonate [cytoplasm] + 4.25662 prot_Q99K89 [cytoplasm] => Glycocholate [cytoplasm] + Reduced Glutathione [extracellular] + Bicarbonate [extracellular]
   Genes: Slco1a5
   MetaNetX MNXR106037

484. Resistance-Nodulation-Cell Division (RND) TCDB:2.A.60.1.14 (reversible)
   Reduced Glutathione [extracellular] + Bicarbonate [extracellular] + 4.25662 prot_Q99K89 [cytoplasm] + Taurocholic acid [cytoplasm] => Reduced Glutathione [cytoplasm] + Bicarbonate [cytoplasm] + Taurocholic acid [extracellular]
   Genes: Slco1a5
   MetaNetX MNXR106038

485. Glutathione transport
   Reduced Glutathione [cytoplasm] => Reduced Glutathione [extracellular]
   MetaNetX MNXR100449

486. Resistance-Nodulation-Cell Division (RND) TCDB:2.A.60.1.14 (reversible)
   Reduced Glutathione [extracellular] + Bicarbonate [extracellular] + 4.25662 prot_Q99K89 [cytoplasm] + Taurochenodeoxycholate [cytoplasm] => Reduced Glutathione [cytoplasm] + Bicarbonate [cytoplasm] + Taurochenodeoxycholate [extracellular]
   Genes: Slco1a5
   MetaNetX MNXR106039

487. ATP-binding Cassette (ABC) TCDB:3.A.1.208.15
   Adenosine Triphosphate [cytoplasm] + Reduced Glutathione [cytoplasm] + Water [cytoplasm] + 31.9712 prot_Q9JL43 [cytoplasm] => Adenosine Diphosphate [cytoplasm] + Reduced Glutathione [extracellular] + Proton [cytoplasm] + Orthophosphate [cytoplasm]
   Genes: Abcc5
   Rhea 29787, 29788; MetaNetX MNXR100447

488. Resistance-Nodulation-Cell Division (RND) TCDB:2.A.60.1.14 (reversible)
   Lithocholate [cytoplasm] + Reduced Glutathione [extracellular] + Bicarbonate [extracellular] + 4.25662 prot_Q99K89 [cytoplasm] => Lithocholate [extracellular] + Reduced Glutathione [cytoplasm] + Bicarbonate [cytoplasm]
   Genes: Slco1a5
   MetaNetX MNXR106040

489. Transport of Lithocholate, Sodium Symport (reversible)
   Lithocholate [extracellular] + Sodium [extracellular] + 1404.43 prot_A0A8V5KH54 [cytoplasm] => Lithocholate [cytoplasm] + Sodium [cytoplasm]
   Genes: Slc10a1

490. Transport of Lithocholate, Active Transport
   Lithocholate [cytoplasm] + Adenosine Triphosphate [cytoplasm] + Water [cytoplasm] + 1116.8 prot_Q9JL39 [cytoplasm] => Lithocholate [extracellular] + Adenosine Diphosphate [cytoplasm] + Proton [cytoplasm] + Orthophosphate [cytoplasm]
   Genes: Abcb11

491. Resistance-Nodulation-Cell Division (RND) TCDB:2.A.60.1.14
   Lithocholate [extracellular] + Reduced Glutathione [cytoplasm] + Bicarbonate [cytoplasm] + 4.25662 prot_Q99K89 [cytoplasm] => Lithocholate [cytoplasm] + Reduced Glutathione [extracellular] + Bicarbonate [extracellular]
   Genes: Slco1a5
   MetaNetX MNXR106040

492. Transport of Lithocholate, Active Transport
   Lithocholate [cytoplasm] + Adenosine Triphosphate [cytoplasm] + Water [cytoplasm] + 12.9353 prot_Q9CVX4 [cytoplasm] => Lithocholate [extracellular] + Adenosine Diphosphate [cytoplasm] + Proton [cytoplasm] + Orthophosphate [cytoplasm]
   Genes: Abcc3

493. Resistance-Nodulation-Cell Division (RND) TCDB:2.A.60.1.14
   Lithocholate [extracellular] + Glutathionyl-Leuc4 [cytoplasm] + Bicarbonate [cytoplasm] + 827.944 prot_Q99K89 [cytoplasm] => Lithocholate [cytoplasm] + Glutathionyl-Leuc4 [extracellular] + Bicarbonate [extracellular]
   Genes: Slco1a5
   MetaNetX MNXR106063

494. Transport of Lithocholate, Sodium Symport
   Lithocholate [cytoplasm] + Sodium [cytoplasm] + 1404.43 prot_A0A8V5KH54 [cytoplasm] => Lithocholate [extracellular] + Sodium [extracellular]
   Genes: Slc10a1

495. Resistance-Nodulation-Cell Division (RND) TCDB:2.A.60.1.14
   Lithocholate [extracellular] + 1-(S-Glutathionyl)-2,4-Dinitrobenzene [cytoplasm] + Bicarbonate [cytoplasm] + 0.567566 prot_Q99K89 [cytoplasm] => Lithocholate [cytoplasm] + 1-(S-Glutathionyl)-2,4-Dinitrobenzene [extracellular] + Bicarbonate [extracellular]
   Genes: Slco1a5
   MetaNetX MNXR106064

496. 3-Dehydrocholic acid  transport via bicarbonate countertransport (reversible)
   3-Dehydrocholic acid; 3oxo-7alpha,12alpha-Dihydroxy-5beta-cholan-24-oic acid [cytoplasm] + Bicarbonate [extracellular] + 30.4622 prot_Q80WK2 [cytoplasm] => 3-Dehydrocholic acid; 3oxo-7alpha,12alpha-Dihydroxy-5beta-cholan-24-oic acid [extracellular] + Bicarbonate [cytoplasm]
   Genes: Slc51b

497. Transport of Deoxycholate, Antiport with Bicarbonate (reversible)
   Deoxycholate [extracellular] + Bicarbonate [cytoplasm] => Deoxycholate [cytoplasm] + Bicarbonate [extracellular]

498. Transport of Deoxycholate
   Adenosine Triphosphate [cytoplasm] + Deoxycholate [cytoplasm] + Water [cytoplasm] + 469.056 prot_Q9JL39 [cytoplasm] => Adenosine Diphosphate [cytoplasm] + Deoxycholate [extracellular] + Proton [cytoplasm] + Orthophosphate [cytoplasm]
   Genes: Abcb11

499. Transport of Deoxycholate
   Adenosine Triphosphate [cytoplasm] + Deoxycholate [cytoplasm] + Water [cytoplasm] + 5.68413 prot_Q9CVX4 [cytoplasm] => Adenosine Diphosphate [cytoplasm] + Deoxycholate [extracellular] + Proton [cytoplasm] + Orthophosphate [cytoplasm]
   Genes: Abcc3

500. Transport of Deoxycholate, Antiport with Bicarbonate
   Deoxycholate [cytoplasm] + Bicarbonate [extracellular] => Deoxycholate [extracellular] + Bicarbonate [cytoplasm]

501. Transport of Taurodeoxycholate, Antiport with Bicarbonate (reversible)
   Bicarbonate [cytoplasm] + Taurodeoxycholic Acid [extracellular] => Bicarbonate [extracellular] + Taurodeoxycholic Acid [cytoplasm]

502. 3-Dehydrocholic acid  transport via bicarbonate countertransport (reversible)
   3-Dehydrocholic acid; 3oxo-7alpha,12alpha-Dihydroxy-5beta-cholan-24-oic acid [cytoplasm] + Bicarbonate [extracellular] + 25.3042 prot_Q8R000 [cytoplasm] => 3-Dehydrocholic acid; 3oxo-7alpha,12alpha-Dihydroxy-5beta-cholan-24-oic acid [extracellular] + Bicarbonate [cytoplasm]
   Genes: Slc51a

503. Transport by OATP1B Carriers into Extracellular Space
   Coproporphyrin I [extracellular] + Bicarbonate [cytoplasm] + 0.0292857 prot_Q8BZU3 [cytoplasm] => Coproporphyrin I [cytoplasm] + Bicarbonate [extracellular]
   Genes: Slco2b1

504. Transport by Atb Binding Cassette Transporter ABCc2 into Extracellular Space
   Coproporphyrin I [cytoplasm] + Adenosine Triphosphate [cytoplasm] + Water [cytoplasm] + 49.3315 prot_Q9JL42 [cytoplasm] => Coproporphyrin I [extracellular] + Adenosine Diphosphate [cytoplasm] + Proton [cytoplasm] + Orthophosphate [cytoplasm]
   Genes: Abcc2

505. Transport by OATP1B Carriers into Extracellular Space
   Coproporphyrin I [extracellular] + Bicarbonate [cytoplasm] + 3.6889 prot_A0A0N4SUN2 [cytoplasm] => Coproporphyrin I [cytoplasm] + Bicarbonate [extracellular]
   Genes: Slco1b2

506. Passive Diffusion into Extracellular Space
   Coproporphyrin I [cytoplasm] => Coproporphyrin I [extracellular]

507. 3-dehydro-deoxycholic acid transport via bicarbonate countertransport (reversible)
   3-dehydro-Deoxycholate [cytoplasm] + Bicarbonate [extracellular] + 25.3042 prot_Q8R000 [cytoplasm] => 3-dehydro-Deoxycholate [extracellular] + Bicarbonate [cytoplasm]
   Genes: Slc51a

508. Transport by OATP1B Carriers into Extracellular Space
   Coproporphyrin Iii [extracellular] + Bicarbonate [cytoplasm] + 0.0292857 prot_Q8BZU3 [cytoplasm] => Coproporphyrin Iii [cytoplasm] + Bicarbonate [extracellular]
   Genes: Slco2b1

509. Passive Diffusion into Extracellular Space
   Coproporphyrin Iii [cytoplasm] => Coproporphyrin Iii [extracellular]

510. Transport by OATP1B Carriers into Extracellular Space
   Coproporphyrin Iii [extracellular] + Bicarbonate [cytoplasm] + 3.6889 prot_A0A0N4SUN2 [cytoplasm] => Coproporphyrin Iii [cytoplasm] + Bicarbonate [extracellular]
   Genes: Slco1b2

511. Transport by Atb Binding Cassette Transporter ABCc2 into Extracellular Space
   Coproporphyrin Iii [cytoplasm] + Adenosine Triphosphate [cytoplasm] + Water [cytoplasm] + 49.5836 prot_Q9JL42 [cytoplasm] => Coproporphyrin Iii [extracellular] + Adenosine Diphosphate [cytoplasm] + Proton [cytoplasm] + Orthophosphate [cytoplasm]
   Genes: Abcc2

512. Transport by Atb Binding Cassette Transporter ABCc2 into Extracellular Space
   Coproporphyrin Iii [cytoplasm] + Adenosine Triphosphate [cytoplasm] + Water [cytoplasm] + 8.68056 prot_O70322 [cytoplasm] => Coproporphyrin Iii [extracellular] + Adenosine Diphosphate [cytoplasm] + Proton [cytoplasm] + Orthophosphate [cytoplasm]
   Genes: Abcb6

513. 3-dehydro-lithocholic acid transport via bicarbonate countertransport (reversible)
   3-dehydro-Lithocholate [cytoplasm] + Bicarbonate [extracellular] + 25.3042 prot_Q8R000 [cytoplasm] => 3-dehydro-Lithocholate [extracellular] + Bicarbonate [cytoplasm]
   Genes: Slc51a

514. Cholic acid 3-sulfate transport via bicarbonate countertransport
   Cholic acid 3-sulfate [extracellular] + Bicarbonate [cytoplasm] + 3.6889 prot_A0A0N4SUN2 [cytoplasm] => Cholic acid 3-sulfate [cytoplasm] + Bicarbonate [extracellular]
   Genes: Slco1b2

515. Cholic acid 3-sulfate ABC bile acid transporter
   Adenosine Triphosphate [cytoplasm] + Cholic acid 3-sulfate [cytoplasm] + Water [cytoplasm] + 2.5096 prot_Q9CVX4 [cytoplasm] => Adenosine Diphosphate [cytoplasm] + Cholic acid 3-sulfate [extracellular] + Proton [cytoplasm] + Orthophosphate [cytoplasm]
   Genes: Abcc3

516. Cholic acid 3-sulfate transport via bicarbonate countertransport
   Cholic acid 3-sulfate [extracellular] + Bicarbonate [cytoplasm] + 0.0292857 prot_Q8BZU3 [cytoplasm] => Cholic acid 3-sulfate [cytoplasm] + Bicarbonate [extracellular]
   Genes: Slco2b1

517. Cholic acid 3-sulfate ABC bile acid transporter
   Adenosine Triphosphate [cytoplasm] + Cholic acid 3-sulfate [cytoplasm] + Water [cytoplasm] + 94.3165 prot_E9Q236 [cytoplasm] => Adenosine Diphosphate [cytoplasm] + Cholic acid 3-sulfate [extracellular] + Proton [cytoplasm] + Orthophosphate [cytoplasm]
   Genes: Abcc4

518. Cholic acid 3-sulfate ABC bile acid transporter
   Adenosine Triphosphate [cytoplasm] + Cholic acid 3-sulfate [cytoplasm] + Water [cytoplasm] + 5.71931 prot_Q9JL42 [cytoplasm] => Adenosine Diphosphate [cytoplasm] + Cholic acid 3-sulfate [extracellular] + Proton [cytoplasm] + Orthophosphate [cytoplasm]
   Genes: Abcc2

519. Cholic acid 3-sulfate ABC bile acid transporter
   Adenosine Triphosphate [cytoplasm] + Cholic acid 3-sulfate [cytoplasm] + Water [cytoplasm] + 2.27053 prot_A0A0N4SWA2 [cytoplasm] => Adenosine Diphosphate [cytoplasm] + Cholic acid 3-sulfate [extracellular] + Proton [cytoplasm] + Orthophosphate [cytoplasm]
   Genes: Abcg2

520. Cholic acid 3-sulfate transport via bicarbonate countertransport (reversible)
   Cholic acid 3-sulfate [cytoplasm] + Bicarbonate [extracellular] + 3.6889 prot_A0A0N4SUN2 [cytoplasm] => Cholic acid 3-sulfate [extracellular] + Bicarbonate [cytoplasm]
   Genes: Slco1b2

521. Transport of 5Beta-Cholestane-3Alpha, 7Alpha, 12Alpha, 24S, 25-Pentol, Atiport with Bicarbonate (reversible)
   5Beta-Cholestane-3Alpha,7Alpha,12Alpha,24S,25-Pentol [extracellular] + Bicarbonate [cytoplasm] => 5Beta-Cholestane-3Alpha,7Alpha,12Alpha,24S,25-Pentol [cytoplasm] + Bicarbonate [extracellular]

522. Transport of 5Beta-Cholestane-3Alpha, 7Alpha, 12Alpha, 24S, 25-Pentol, Active Transport
   5Beta-Cholestane-3Alpha,7Alpha,12Alpha,24S,25-Pentol [cytoplasm] + Adenosine Triphosphate [cytoplasm] + Water [cytoplasm] + 426.414 prot_Q9JL39 [cytoplasm] => 5Beta-Cholestane-3Alpha,7Alpha,12Alpha,24S,25-Pentol [extracellular] + Adenosine Diphosphate [cytoplasm] + Proton [cytoplasm] + Orthophosphate [cytoplasm]
   Genes: Abcb11

523. Transport of 5Beta-Cholestane-3Alpha, 7Alpha, 12Alpha, 24S, 25-Pentol, Active Transport
   5Beta-Cholestane-3Alpha,7Alpha,12Alpha,24S,25-Pentol [cytoplasm] + Adenosine Triphosphate [cytoplasm] + Water [cytoplasm] + 4.06728 prot_Q9CVX4 [cytoplasm] => 5Beta-Cholestane-3Alpha,7Alpha,12Alpha,24S,25-Pentol [extracellular] + Adenosine Diphosphate [cytoplasm] + Proton [cytoplasm] + Orthophosphate [cytoplasm]
   Genes: Abcc3

524. Transport of 5Beta-Cholestane-3Alpha, 7Alpha, 12Alpha, 24S, 25-Pentol, Atiport with Bicarbonate
   5Beta-Cholestane-3Alpha,7Alpha,12Alpha,24S,25-Pentol [cytoplasm] + Bicarbonate [extracellular] => 5Beta-Cholestane-3Alpha,7Alpha,12Alpha,24S,25-Pentol [extracellular] + Bicarbonate [cytoplasm]

525. Chloride transport via bicarbonate countertransport (2:1)
   2 Chloride [extracellular] + Bicarbonate [cytoplasm] + 871.144 prot_A0A087WS07 [cytoplasm] => 2 Chloride [cytoplasm] + Bicarbonate [extracellular]
   Genes: Slc26a6
   MetaNetX MNXR96763

526. Bicarbonate transport (Cl-/HCO3- exchange)
   Chloride [cytoplasm] + Bicarbonate [extracellular] + 277.372 prot_A0A0R4J101 [cytoplasm] => Chloride [extracellular] + Bicarbonate [cytoplasm]
   Genes: Slc4a2
   MetaNetX MNXR100574